Streptococcus_thermophilus_CNRZ1066_SEED_model (yw595/SEED): Pentose phosphate pathway
Organism: Streptococcus thermophilus CNRZ1066
3 reactions and 2 genes.

1. D-Fructose 6-phosphate:D-glyceraldehyde-3-phosphate glycolaldehyde (rxn00785), EC 2.2.1.1
   D-fructose-6-phosphate + Glyceraldehyde3-phosphate ⇌ D-Xylulose5-phosphate + D-Erythrose4-phosphate  (cytosol)
   Genes: peg.973

2. D-Ribulose-5-phosphate 3-epimerase (rxn01116), EC 5.1.3.1
   D-Ribulose5-phosphate ⇌ D-Xylulose5-phosphate  (cytosol)
   Genes: peg.801

3. Sedoheptulose-7-phosphate:D-glyceraldehyde-3-phosphate (rxn01200), EC 2.2.1.1
   Glyceraldehyde3-phosphate + Sedoheptulose7-phosphate ⇌ ribose-5-phosphate + D-Xylulose5-phosphate  (cytosol)
   Genes: peg.973

Genes: peg.973, peg.801